L_lactis_3A (DriesClose/Validation-PaRMMoSaHN): fatty acid beta-oxidation VI (peroxisome)
Organism: an organism or community that the file does not name
20 reactions and 3 genes.

- CoA + 3-Oxoadipyl-CoA → Acetyl-CoA + Succinyl-CoA in the cytosol. Succinyl-CoA:acetyl-CoA C-acyltransferase (EC 2.3.1.9, 2.3.1.16), encoded by EABAIN_08110 or EABAIN_09725.
- Acetyl-CoA + Propionyl-CoA ⇌ CoA + 2-Methylacetoacetyl-CoA in the cytosol. acetyl-CoA:propanoyl-CoA 2-C-acetyltransferase (EC 2.3.1.9, 2.3.1.16), encoded by EABAIN_08110 or EABAIN_09725.
- Acetyl-CoA + Butyryl-CoA ⇌ CoA + 3-Oxohexanoyl-CoA in the cytosol. butanoyl-CoA:acetyl-CoA C-butanoyltransferase (EC 2.3.1.9, 2.3.1.16), encoded by EABAIN_08110 or EABAIN_09725.
- Acetyl-CoA + Octanoyl-CoA ⇌ CoA + 3-Oxodecanoyl-CoA in the cytosol. Octanoyl-CoA:acetyl-CoA C-acyltransferase (EC 2.3.1.9, 2.3.1.16), encoded by EABAIN_08110 or EABAIN_09725.
- Acetyl-CoA + Myristoyl-CoA ⇌ CoA + 3-Oxopalmitoyl-CoA in the cytosol. myristoyl-CoA:acetylCoA C-myristoyltransferase (EC 2.3.1.9, 2.3.1.16), encoded by EABAIN_08110 or EABAIN_09725.
- Acetyl-CoA + Decanoyl-CoA ⇌ CoA + 3-Oxododecanoyl-CoA in the cytosol. Decanoyl-CoA:acetyl-CoA C-acyltransferase (EC 2.3.1.9, 2.3.1.16), encoded by EABAIN_08110 or EABAIN_09725.
- Acetyl-CoA + Hexanoyl-CoA ⇌ CoA + 3-Oxooctanoyl-CoA in the cytosol. Hexanoyl-CoA:acetyl-CoA C-acyltransferase (EC 2.3.1.9, 2.3.1.16), encoded by EABAIN_08110 or EABAIN_09725.
- CoA + Benzoyl acetyl-CoA ⇌ H+ + Acetyl-CoA + Benzoyl-CoA in the cytosol. rxn03796 (EC 2.3.1.9, 2.3.1.16), encoded by EABAIN_08110 or EABAIN_09725.
- Acetyl-CoA + Acyl-CoA ⇌ CoA + 3-Oxoacyl-CoA in the cytosol. Acyl-CoA:acetyl-CoA C-acyltransferase (EC 2.3.1.9, 2.3.1.16), encoded by EABAIN_08110 or EABAIN_09725.
- Acetyl-CoA + Lauroyl-CoA ⇌ CoA + 3-Oxotetradecanoyl-CoA in the cytosol. Lauroyl-CoA:acetyl-CoA C-acyltransferase (EC 2.3.1.9, 2.3.1.16), encoded by EABAIN_08110 or EABAIN_09725.
- Acetyl-CoA + OPC6-CoA ⇌ CoA + 3-Oxo-OPC8-CoA in the cytosol. rxn07681 (EC 2.3.1.9, 2.3.1.16), encoded by EABAIN_08110 or EABAIN_09725.
- Acetyl-CoA + OPC4-CoA ⇌ CoA + 3-Oxo-OPC6-CoA in the cytosol. rxn07685 (EC 2.3.1.9, 2.3.1.16), encoded by EABAIN_08110 or EABAIN_09725.
- Acetyl-CoA + (+)-7-Isojasmonic acid CoA ⇌ CoA + 3-Oxo-OPC4-CoA in the cytosol. rxn07689 (EC 2.3.1.9, 2.3.1.16), encoded by EABAIN_08110 or EABAIN_09725.
- Acetyl-CoA + (4Z,7Z,10Z,13Z,16Z,19Z)-Docosahexaenoyl-CoA ⇌ CoA + (6Z,9Z,12Z,15Z,18Z,21Z)-3-Oxotetracosahexa-6,9,12,15,18,21-enoyl-CoA in the cytosol. rxn07727 (EC 2.3.1.9, 2.3.1.16), encoded by EABAIN_08110 or EABAIN_09725.
- Acetyl-CoA + (4Z,7Z,10Z,13Z,16Z)-Docosapentaenoyl-CoA ⇌ CoA + (6Z,9Z,12Z,15Z,18Z)-3-Oxotetracosapenta-6,9,12,15,18-enoyl-CoA in the cytosol. rxn07743 (EC 2.3.1.9, 2.3.1.16), encoded by EABAIN_08110 or EABAIN_09725.
- CoA + 7-Methyl-3-oxo-6-octenoyl-CoA ⇌ Acetyl-CoA + 5-Methylhex-4-enoyl-CoA in the cytosol. 7-methyl-3-oxo-6-octenoyl-CoA:acetyl-CoA C-acyltransferase (EC 2.3.1.9, 2.3.1.16), encoded by EABAIN_08110 or EABAIN_09725.
- CoA + 5-Methyl-3-oxo-4-hexenoyl-CoA ⇌ H+ + Acetyl-CoA + Dimethylacryloyl-CoA in the cytosol. 3-methylcrotonyl-CoA:acetyl-CoA C-acyltransferase (EC 2.3.1.9, 2.3.1.16), encoded by EABAIN_08110 or EABAIN_09725.
- CoA + 3alpha,7alpha-Dihydroxy-5beta-24-oxocholestanoyl-CoA → Propionyl-CoA + Chenodeoxyglycocholoyl-CoA in the cytosol. acetyl-CoA C-acyltransferase, putative / 3-ketoacyl-CoA thiolase, putative (EC 2.3.1.9, 2.3.1.16), encoded by EABAIN_08110 or EABAIN_09725.
- CoA + 3-Oxostearoyl-CoA → H+ + Acetyl-CoA + Palmitoyl-CoA in the cytosol. 3-ketoacyl-CoA thiolase (EC 2.3.1.9, 2.3.1.16), encoded by EABAIN_08110 or EABAIN_09725.
- NAD + (2R)-3-hydroxy-2-methylpropanoate ⇌ H+ + NADH + (2S)-2-methyl-3-oxopropanoate in the cytosol. 3-Hydroxy-2-methylpropanoate:NAD+ oxidoreductase (EC 1.1.1.31), encoded by EABAIN_12165.

Genes: EABAIN_08110, EABAIN_09725, EABAIN_12165